AGORA2 Salmonella enterica subsp enterica serovar Typhi str CT18: Lipopolysaccharide biosynthesis
Organism: Salmonella enterica subsp enterica serovar Typhi str CT18
30 reactions and 34 genes.

1. 3-deoxy-D-manno-octulosonic-acid 8-phosphate synthease, reversible, EC 2.5.1.55
   D-Arabinose 5-phosphate + H2O + Phosphoenolpyruvate <=> 3-Deoxy-D-manno-octulosonate 8-phosphate + phosphate  (cytosol)
   Genes: STY1897

2. 3-deoxy-manno-octulosonate-8-phosphatase, EC 3.1.3.45
   H2O + 3-Deoxy-D-manno-octulosonate 8-phosphate => 3-Deoxy-D-manno-2-octulosonate + phosphate  (cytosol)
   Genes: STY3495

3. 3-deoxy-manno-octulosonate cytidylyltransferase, EC 2.7.7.38
   CTP + 3-Deoxy-D-manno-2-octulosonate => CMP-3-deoxy-D-manno-octulosonate + Diphosphate  (cytosol)
   Genes: (NP_455474.1 or STY0990) or (NP_454829.1 or STY0245)

4. 3-deoxy-D-manno-octulosonic acid transferase, EC 2.4.99.13
   CMP-3-deoxy-D-manno-octulosonate + KDO-lipid IV(A) <=> CMP + H+ + KDO(2)-lipid IV(A)  (cytosol)

5. Endotoxin Synthesis (lauroyl transferase), EC 2.3.1.-
   Dodecanoyl-ACP (n-C12:0ACP) + KDO(2)-lipid IV(A) => acyl carrier protein + KDO(2)-lipid IV(A) with laurate  (cytosol)
   Genes: NP_455649.1 or STY2639 or STY2097 or STY1192

6. Endotoxin Synthesis (myristoyl transferase), EC 2.3.1.-
   KDO(2)-lipid IV(A) with laurate + Myristoyl-ACP (n-C14:0ACP) => acyl carrier protein + KDO(2)-lipid (A)  (cytosol)

7. heptosyltransferase I (LPS core synthesis), EC 2.4.1.-
   ADP-L-glycero-D-manno-heptose + KDO(2)-lipid (A) => ADP + H+ + heptosyl-kdo2-lipidA  (cytosol)
   Genes: STY4083

8. heptosyltransferase II (LPS core synthesis), EC 2.4.1.-
   ADP-L-glycero-D-manno-heptose + heptosyl-kdo2-lipidA => ADP + H+ + heptosyl-heptosyl-kdo2-lipidA  (cytosol)
   Genes: STY4084

9. LPS heptose kinase I (LPS core synthesis), EC 2.7.1.166
   ATP + heptosyl-heptosyl-kdo2-lipidA => ADP + H+ + phospho-heptosyl-heptosyl-kdo2-lipidA  (cytosol)
   Genes: STY4073

10. heptosyltransferase III (LPS core synthesis), EC 2.4.1.-
   ADP-L-glycero-D-manno-heptose + phospho-heptosyl-heptosyl-kdo2-lipidA => ADP + H+ + heptosyl-phospho-heptosyl-heptosyl-kdo2-lipidA  (cytosol)
   Genes: STY4071

11. LPS heptose kinase II (LPS core synthesis), EC 2.7.1.167
   ATP + heptosyl-phospho-heptosyl-heptosyl-kdo2-lipidA => ADP + H+ + phospho-heptosyl-phospho-heptosyl-heptosyl-kdo2-lipidA  (cytosol)
   Genes: STY4079

12. 3-deoxy-D-manno-octulosonic acid transferase III (LPS core biosynthesis), EC 2.4.99.12
   CMP-3-deoxy-D-manno-octulosonate + phospho-heptosyl-phospho-heptosyl-heptosyl-kdo2-lipidA => CMP + H+ + kdo-phospho-heptosyl-phospho-heptosyl-heptosyl-kdo2-lipidA  (cytosol)
   Genes: STY4080

13. rhamnosyltransferase I (LPS core biosynthesis), EC 2.4.1.-
   dTDP-L-rhamnose + kdo-phospho-heptosyl-phospho-heptosyl-heptosyl-kdo2-lipidA => dTDP + H+ + inner core oligosaccharide lipid A (E coli)  (cytosol)

14. glucosyltransferase I (LPS core synthesis), EC 2.4.1.-
   inner core oligosaccharide lipid A (E coli) + UDPglucose => glucosyl-inner core oligosaccharide lipid A + H+ + UDP  (cytosol)
   Genes: STY4072

15. galactosyltransferase I (LPS core synthesis), EC 2.4.1.-
   glucosyl-inner core oligosaccharide lipid A + UDPglucose => galactosyl-glucosyl-inner core oligosaccharide lipid A + H+ + UDP  (cytosol)
   Genes: NP_458208.1 or STY4076

16. glucosyltransferase II (LPS core synthesis), EC 2.4.1.-
   galactosyl-glucosyl-inner core oligosaccharide lipid A + UDPglucose => glucosyl-galactosyl-glucosyl-inner core oligosaccharide lipid A + H+ + UDP  (cytosol)

17. glucosyltransferase III (LPS core synthesis), EC 2.4.1.-
   glucosyl-galactosyl-glucosyl-inner core oligosaccharide lipid A + UDPglucose => glucosyl-glucosyl-galactosyl-glucosyl-inner core oligosaccharide lipid A + H+ + UDP  (cytosol)

18. heptosyltransferase IV (LPS core synthesis), EC 2.4.1.56
   ADP-L-glycero-D-manno-heptose + glucosyl-glucosyl-galactosyl-glucosyl-inner core oligosaccharide lipid A => ADP + core oligosaccharide lipid A + H+  (cytosol)
   Genes: STY4081 or NP_458213.1

19. 3-deoxy-D-manno-octulosonic acid transferase, EC 2.4.99.12
   CMP-3-deoxy-D-manno-octulosonate + 2,3,23-Tetrakis(beta-hydroxymyristoyl)-D-glucosaminyl-1,6-beta-D-glucosamine 1,4-bisphosphate => CMP + H+ + KDO-lipid IV(A)  (cytosol)

20. sedoheptulose 7-phosphate isomerase (reversible), EC 5.3.1.-
   Sedoheptulose 7-phosphate <=> D-Glycero-D-manno-heptose 7-phosphate  (cytosol)

21. D-glycero-D-manno-heptose 7-phosphate kinase, EC 2.7.1.167, 2.7.7.70
   ATP + D-Glycero-D-manno-heptose 7-phosphate => ADP + D-Glycero-D-manno-heptose 1,7-bisphosphate + H+  (cytosol)

22. D-glycero-D-manno-heptose 1,7-bisphosphate phosphatase, EC 3.1.3.82, 3.1.3.83
   D-Glycero-D-manno-heptose 1,7-bisphosphate + H2O => D-Glycero-D-manno-heptose 1-phosphate + phosphate  (cytosol)
   Genes: STY0275

23. D-glycero-D-manno-hepose 1-phosphate adenyltransferase, EC 2.7.1.167, 2.7.7.70
   ATP + D-Glycero-D-manno-heptose 1-phosphate + H+ => ADP-D-glycero-D-manno-heptose + Diphosphate  (cytosol)

24. ADP-D-glycero-D-manno-heptose epimerase, EC 5.1.3.20
   ADP-D-glycero-D-manno-heptose => ADP-L-glycero-D-manno-heptose  (cytosol)
   Genes: STY4085

25. dTDP-4-dehydrorhamnose reductase, reversible, EC 1.1.1.133
   dTDP-4-dehydro-6-deoxy-L-mannose(2-) + H+ + NADPH <=> dTDP-L-rhamnose + NADP+  (cytosol)
   Genes: (NP_456645.1 or STY2306) or (NP_456645.1 or STY2306)

26. UDP-3-O-acetylglucosamine deacetylase, EC 3.5.1.108
   H2O + UDP-3-O-(3-hydroxytetradecanoyl)-N-acetylglucosamine => Acetate + UDP-3-O-(3-hydroxytetradecanoyl)-D-glucosamine  (cytosol)
   Genes: NP_454746.1 or STY0154

27. UDP-3-O-(3-hydroxymyristoyl)glucosamine acyltransferase, EC 2.3.1.191
   (R)-3-Hydroxytetradecanoyl-[acyl-carrier protein] + UDP-3-O-(3-hydroxytetradecanoyl)-D-glucosamine => acyl carrier protein + H+ + UDP-2,3-bis(3-hydroxytetradecanoyl)glucosamine  (cytosol)
   Genes: NP_454833.1 or STY0249

28. Lipid A disaccaride synthase, EC 2.4.1.182
   2,3-Bis(3-hydroxytetradecanoyl)-beta-D-glucosaminyl 1-phosphate + UDP-2,3-bis(3-hydroxytetradecanoyl)glucosamine => H+ + Lipid A Disaccharide + UDP  (cytosol)
   Genes: NP_454836.1 or STY0252

29. Tetraacyldisaccharide 4kinase, EC 2.7.1.130
   ATP + Lipid A Disaccharide => ADP + H+ + 2,3,23-Tetrakis(beta-hydroxymyristoyl)-D-glucosaminyl-1,6-beta-D-glucosamine 1,4-bisphosphate  (cytosol)
   Genes: STY0986 or NP_455472.1

30. UDP-sugar hydrolase, EC 3.6.1.45
   H2O + UDP-2,3-bis(3-hydroxytetradecanoyl)glucosamine => 2 H+ + 2,3-Bis(3-hydroxytetradecanoyl)-beta-D-glucosaminyl 1-phosphate + UMP  (cytosol)
   Genes: STY0583